One subsystem of matlab_r5 (LabFisUFV/lista-GEM), a genome-scale metabolic model of Rhodotorula toruloides: 3 reactions and 3 genes.

- GDP-alpha-D-mannose + N,N'-diacetylchitobiosyldiphosphodolichol => beta-D-mannosyldiacetylchitobiosyldiphosphodolichol + GDP in the cytoplasm. beta-1,4 mannosyltransferase (EC 2.4.1.142), encoded by RHTO_08101. Included by getModelFromHomology
- CTP + dolichol => CDP + dolichyl phosphate + H+ in the cytoplasm. dolichol kinase (EC 2.7.1.108), encoded by RHTO_00452. Included by getModelFromHomology
- dolichyl phosphate [cytoplasm] + GDP-alpha-D-mannose [cytoplasm] => dolichyl D-mannosyl phosphate [endoplasmic reticulum] + GDP [cytoplasm]. dolichyl-phosphate D-mannosyltransferase (EC 2.4.1.83), encoded by RHTO_06635. Included by getModelFromHomology

Genes: RHTO_08101, RHTO_00452, RHTO_06635

Subsystem: N-Glycan biosynthesis